Glyoxylate and dicarboxylate metabolism in Enterobacter cloacae subsp. cloacae (strain ATCC 13047 / DSM 30054 / NBRC 13535 / NCDC 279-56)
Subsystem of Path2Models BMID000000140774, a genome-scale metabolic model of Enterobacter cloacae subsp. cloacae (strain ATCC 13047 / DSM 30054 / NBRC 13535 / NCDC 279-56). It holds 26 reactions and 34 genes.
The model assigns no subsystems; reactions are grouped by the KEGG pathway of their KEGG reaction, so a group may be only a fragment of its pathway. Arrows are two-way because the pipeline did not curate directions.

1. isocitrate hydro-lyase (cis-aconitate-forming), EC 4.2.1.3
   H2O + cis-aconitate(3-) ⇌ isocitrate(3-)  (intracellular)
   Genes: ECL_00918 or ECL_01743

2. isocitrate glyoxylate-lyase (succinate-forming), EC 4.1.3.1
   isocitrate(3-) ⇌ succinate(2-) + glyoxylate  (intracellular)
   Genes: ECL_00267

3. acetyl-CoA:glyoxylate C-acetyltransferase (thioester-hydrolysing, carboxymethyl-forming), EC 2.3.3.9, 4.1.3.2
   H2O + acetyl-CoA(4-) + glyoxylate ⇌ H(+) + CoA + (S)-malate  (intracellular)
   Genes: ECL_00266

4. (S)-malate:NAD+ oxidoreductase, EC 1.1.1.299, 1.1.1.37, 1.1.1.38
   H(+) + NADH(2-) + oxaloacetate ⇌ NAD(+) + (S)-malate  (intracellular)
   Genes: ECL_04617

5. D-Glycerate:NAD+ 2-oxidoreductase, EC 1.1.1.26, 1.1.1.29, 1.1.1.79, 1.1.1.81
   H(+) + NADH(2-) + 3-hydroxypyruvate ⇌ D-glycerate + NAD(+)  (intracellular)
   Genes: ECL_02607

6. ATP:(R)-glycerate 3-phosphotransferase, EC 2.7.1.31
   H(+) + 3-phospho-D-glycerate + ADP ⇌ D-glycerate + ATP  (intracellular)
   Genes: ECL_04119

7. D-Glycerate:NADP+ 2-oxidoreductase, EC 1.1.1.79, 1.1.1.81, 1.1.1.92
   H(+) + 3-hydroxypyruvate + NADPH ⇌ D-glycerate + NADP(+)  (intracellular)
   Genes: ECL_02607

8. (R)-Glycerate:NAD+ oxidoreductase, EC 1.1.1.-, 1.1.1.60
   H(+) + NADH(2-) + 2-hydroxy-3-oxopropanoate ⇌ D-glycerate + NAD(+)  (intracellular)
   Genes: ECL_04514

9. (R)-Glycerate:NADP+ oxidoreductase, EC 1.1.1.60
   H(+) + 2-hydroxy-3-oxopropanoate + NADPH ⇌ D-glycerate + NADP(+)  (intracellular)
   Genes: ECL_04514

10. glycolate:NADP+ oxidoreductase, EC 1.1.1.26, 1.1.1.79
   H(+) + NADPH + glyoxylate ⇌ glycolate + NADP(+)  (intracellular)
   Genes: ECL_02607

11. 2-Phosphoglycolate phosphohydrolase, EC 3.1.3.18
   H2O + 2-phosphonatoglycolate(3-) ⇌ glycolate + phosphate  (intracellular)
   Genes: ECL_04747

12. Glycolate:oxygen 2-oxidoreductase, EC 1.1.3.-, 1.1.3.15
   hydrogen peroxide + glyoxylate ⇌ glycolate + dioxygen  (intracellular)
   Genes: ECL_02607

13. Glycolate:NAD+ oxidoreductase, EC 1.1.1.26, 1.1.1.29, 1.1.1.79
   H(+) + NADH(2-) + glyoxylate ⇌ glycolate + NAD(+)  (intracellular)
   Genes: ECL_02607

14. glycolate:acceptor 2-oxidoreductase, EC 1.1.99.14
   AH2 + glyoxylate ⇌ glycolate + an oxidized electron acceptor  (intracellular)
   Genes: ECL_02607

15. Formate:NAD+ oxidoreductase, EC 1.2.1.2
   formate + NAD(+) ⇌ NADH(2-) + CO(2)  (intracellular)
   Genes: ECL_00334 or ECL_00335 or ECL_01902 or ECL_01903 or ECL_01904 or ECL_02375 or ECL_05089 or ECL_05090 or ECL_05091 or ECL_05092

16. glycine synthase, EC 1.4.4.2, 1.8.1.4, 2.1.2.10
   glycine + (6S)-5,6,7,8-tetrahydrofolate + NAD(+) ⇌ NADH(2-) + CO(2) + NH4(+) + (6R)-5,10-methylenetetrahydrofolate  (intracellular)
   Genes: ECL_04231 or ECL_04232

17. 5,10-Methylenetetrahydrofolate:glycine hydroxymethyltransferase, EC 2.1.2.1
   (6R)-5,10-methylenetetrahydrofolate + H2O + glycine ⇌ L-serine + (6S)-5,6,7,8-tetrahydrofolate  (intracellular)
   Genes: ECL_03888 or ECL_04232

18. L-Serine:glyoxylate aminotransferase, EC 2.6.1.45
   L-serine + glyoxylate ⇌ glycine + 3-hydroxypyruvate  (intracellular)
   Genes: ECL_03888

19. 10-Formyltetrahydrofolate amidohydrolase, EC 3.5.1.10
   H2O + 10-formyltetrahydrofolate(2-) ⇌ H(+) + formate + (6S)-5,6,7,8-tetrahydrofolate  (intracellular)
   Genes: ECL_01628

20. L-Glutamate:ammonia ligase (ADP-forming), EC 6.3.1.2
   H(+) + L-glutamine zwitterion + ADP + phosphate ⇌ NH4(+) + ATP + L-glutamate  (intracellular)
   Genes: ECL_05111 or ECL_01990

21. hydrogen-peroxide:hydrogen-peroxide oxidoreductase, EC 1.11.1.21, 1.11.1.6
   2 H2O + dioxygen ⇌ 2 hydrogen peroxide  (intracellular)
   Genes: ECL_02433

22. D-Ribulose 1,5-bisphosphate oxygenase, EC 4.1.1.-, 4.1.1.39
   2 H(+) + 3-phospho-D-glycerate + 2-phosphonatoglycolate(3-) ⇌ D-ribulose 1,5-bisphosphate(4-) + dioxygen  (intracellular)
   Genes: ECL_04965

23. 4-hydroxy-2-oxoglutarate glyoxylate-lyase (pyruvate-forming), EC 4.1.1.3, 4.1.2.14, 4.1.3.16
   pyruvate + glyoxylate ⇌ 4-hydroxy-2-oxoglutarate(2-)  (intracellular)
   Genes: ECL_01448

24. citrate hydro-lyase (cis-aconitate-forming), EC 4.2.1.3, 4.2.1.4
   H2O + cis-aconitate(3-) ⇌ citrate  (intracellular)
   Genes: ECL_00918 or ECL_01743

25. acetyl-CoA:oxaloacetate C-acetyltransferase (thioester-hydrolysing), EC 2.3.3.1, 2.3.3.3, 4.1.3.7
   H2O + acetyl-CoA(4-) + oxaloacetate ⇌ H(+) + CoA + citrate  (intracellular)
   Genes: ECL_03012 or ECL_04295 or ECL_04296 or ECL_04297

26. Acetyl-CoA:acetyl-CoA C-acetyltransferase, EC 2.3.1.16, 2.3.1.9
   CoA + acetoacetyl-CoA(4-) ⇌ 2 acetyl-CoA(4-)  (intracellular)
   Genes: ECL_02404 or ECL_04179

Genes: ECL_00918, ECL_01743, ECL_03012, ECL_04295, ECL_04296, ECL_04297, ECL_04617, ECL_02404, ECL_04179, ECL_05111, ECL_01990, ECL_04119, ECL_03888, ECL_04232, ECL_02607, ECL_00266, ECL_01448, ECL_00267, ECL_01628, ECL_00334, ECL_00335, ECL_01902, ECL_01903, ECL_01904, ECL_02375, ECL_05089, ECL_05090, ECL_05091, ECL_05092, ECL_04514, ECL_04747, ECL_04231, ECL_02433, ECL_04965